2872_or_mb1_mdr_rdr_dp_mb2_lib_bz_fix (JorgeAEP/JorgeEspejel_MasterThesis): Carbohydrates and related molecules
Organism: an organism or community that the file does not name
9 reactions and 2 genes.
The model file names no subsystems; reactions are grouped by the subsystem or pathway that their identifiers have in BiGG, VMH, KEGG or MetaCyc, so a group may be only a fragment of its pathway.

- H2O + Nicotinamide adenine dinucleotide + Propanal → 2 H+ + Nicotinamide adenine dinucleotide - reduced + Propionate (n-C3:0) in the cytosol. Aldehyde dehydrogenase  propanal  NAD, encoded by JOKHFD_02237.
- H2O + Nicotinamide adenine dinucleotide + Aminoacetaldehyde C2H5NO → Glycine + 2 H+ + Nicotinamide adenine dinucleotide - reduced in the cytosol. Aldehyde dehydrogenase  aminoacetaldehyde  NAD, encoded by JOKHFD_02237.
- H2O + S Methylmalonate semialdehyde + Nicotinamide adenine dinucleotide → 2 H+ + Methylmalonate + Nicotinamide adenine dinucleotide - reduced in the cytosol. Aldehyde dehydrogenase  methylmalonate semialdehyde  NAD, encoded by JOKHFD_02237.
- H2O + Nicotinamide adenine dinucleotide + Pentanal → 2 H+ + Nicotinamide adenine dinucleotide - reduced + Pentanoate in the cytosol. Aldehyde dehydrogenase  pentanal  NAD (EC 1.2.1.19, 1.2.1.24, 1.2.1.3), encoded by JOKHFD_02237.
- H2O + Hexanal + Nicotinamide adenine dinucleotide → 2 H+ + Hexanoate (n-C6:0) + Nicotinamide adenine dinucleotide - reduced in the cytosol. Aldehyde dehydrogenase  hexanal  NAD (EC 1.2.1.3, 1.2.1.36, 1.2.1.48, 1.2.1.5), encoded by JOKHFD_02237.
- Cellobiose + H2O → 2 D-Glucose in the extracellular space. Beta glucosidase  cellobiose (EC 3.2.1.21, 3.2.1.74), encoded by JOKHFD_01626.
- H+ + 5-Dehydro-4-deoxy-D-glucarate → 2 5 Dioxopentanoate + CO2 + H2O in the cytosol. 5 dehydro 4 deoxyglucarate dehydratase, no gene assigned.
- 2-Inosose + ATP → ADP + Dihydroxyacetone phosphate + 2 H+ + Malonate semialdehyde in the cytosol. Inositol catabolic reactions  lumped, no gene assigned.
- Flavin adenine dinucleotide oxidized + D-Sorbitol ⇌ Flavin adenine dinucleotide reduced + L Sorbose in the cytosol. D sorbitol dehydrogenase (EC 1.1.99.21), no gene assigned.

Genes: JOKHFD_02237, JOKHFD_01626